Path2Models BMID000000140225: Lysine degradation
Organism: Xanthomonas axonopodis pv. citrumelo F1
9 reactions and 13 genes.
The model assigns no subsystems; reactions are grouped by the KEGG pathway of their KEGG reaction, so a group may be only a fragment of its pathway. Arrows are two-way because the pipeline did not curate directions.

reaction | equation | compartment | EC | gene rule | PMID
MNXR1863_i: (S)-3-Hydroxybutanoyl-CoA hydro-lyase | H2O + crotonoyl-CoA(4-) ⇌ (S)-3-hydroxybutanoyl-CoA(4-) | intracellular | 4.2.1.-, 4.2.1.116, 4.2.1.17, 4.2.1.55 | XACM_1301 or XACM_1554 | -
MNXR2899_i: (S)-3-Hydroxybutanoyl-CoA:NAD+ oxidoreductase | H(+) + NADH(2-) + acetoacetyl-CoA(4-) ⇌ (S)-3-hydroxybutanoyl-CoA(4-) + NAD(+) | intracellular | 1.1.1.157, 1.1.1.211, 1.1.1.35 | XACM_1301 or XACM_2040 | -
MNXR6959_i: 4-Trimethylammoniobutanal:NAD+ 1-oxidoreductase | H2O + NAD(+) + 4-trimethylammoniobutanal ⇌ 2 H(+) + NADH(2-) + 4-(trimethylammonio)butanoate | intracellular | 1.2.1.3, 1.2.1.47 | XACM_0104 or XACM_1831 or XACM_4113 | -
MNXR410_i: Butanoyl-CoA:(acceptor) 2,3-oxidoreductase | H(+) + NADH(2-) + crotonoyl-CoA(4-) ⇌ butanoyl-CoA + NAD(+) | intracellular | 1.3.1.44, 1.3.8.1, 1.3.99.2 | XACM_2975 | -
MNXR341_i: Acetyl-CoA:acetyl-CoA C-acetyltransferase | CoA + acetoacetyl-CoA(4-) ⇌ 2 acetyl-CoA(4-) | intracellular | 2.3.1.16, 2.3.1.9 | XACM_0198 or XACM_1332 | -
MNXR30562_i: L-2-aminoadipate:2-oxoglutarate aminotransferase | 2-oxoglutarate + L-2-aminoadipate ⇌ 2-oxoadipate(2-) + L-glutamate | intracellular | 2.6.1.39 | XACM_1885 | -
MNXR48472_i: 2-Oxoadipate:lipoamde 2-oxidoreductase(decarboxylating and acceptor-succinylating) | 2 H(+) + 2-oxoadipate(2-) + Enzyme N6-(lipoyl)lysine ⇌ CO(2) + [Dihydrolipoyllysine-residue succinyltransferase] S-glutaryldihydrolipoyllysine | intracellular | 1.2.4.2 | XACM_1506 | -
MNXR15077_i: Glutaryl-CoA:dihydrolipoamide S-succinyltransferase | dihydrolipoylprotein + glutaryl-CoA(5-) ⇌ CoA + [Dihydrolipoyllysine-residue succinyltransferase] S-glutaryldihydrolipoyllysine | intracellular | 2.3.1.61 | XACM_1505 | -
MNXR58248_i: Glutaryl-CoA:(acceptor) 2,3-oxidoreductase (decarboxylating) | CO(2) + crotonoyl-CoA(4-) + a reduced electron-transfer flavoprotein ⇌ Electron-transferring flavoprotein + glutaryl-CoA(5-) | intracellular | 1.3.8.6, 1.3.99.7 | XACM_1461 | -

Genes: XACM_1301, XACM_2040, XACM_1554, XACM_0198, XACM_1332, XACM_1885, XACM_1506, XACM_1461, XACM_0104, XACM_1831, XACM_4113, XACM_1505, XACM_2975